One subsystem of BC07LN_62 (blhansen/GEM_method_review), a genome-scale metabolic model of an organism or community that the file does not name: 7 reactions and 12 genes.
The model file names no subsystems; reactions are grouped by the subsystem or pathway that their identifiers have in BiGG, VMH, KEGG or MetaCyc, so a group may be only a fragment of its pathway.

reaction | equation | compartment | EC | gene rule | PMID
13-cis-retinoic acid isomerase | all-trans-retinoate ⇌ isotretinoin | cytoplasm | - | HGNC:4632 or HGNC:4632 or HGNC:4638 or HGNC:4626 | -
retinol dehydrogenase (all-trans) | NAD(1-) + All-trans-Retinol ⇌ H+ + NADH(2-) + All-trans-Retinal | cytoplasm | 1.1.1.1, 1.1.1.105 | HGNC:29674 or HGNC:9940 | -
retinol dehydrogenase (9-cis,NADH) | NAD(1-) + all-trans-retinol ⇌ H+ + NADH(2-) + all-trans-retinal | cytoplasm | 1.1.1.315 | HGNC:9940 | -
retinol dehydrogenase (11-cis,NADH) | NAD(1-) + 11-cis-retinol ⇌ H+ + NADH(2-) + 11-cis-retinal | cytoplasm | 1.1.1.315 | HGNC:9940 | -
retinol dehydrogenase (all-trans,NADPH) | NADP(3-) + All-trans-Retinol → H+ + NADPH(4-) + All-trans-Retinal | cytoplasm | 1.1.1.-, 1.1.1.300 | HGNC:14423 or HGNC:17964 or HGNC:19975 or HGNC:19977 or HGNC:19978 or HGNC:19979 or HGNC:30311 | -
retinol dehydrogenase (9-cis,NADPH) | NADP(3-) + all-trans-retinol → H+ + NADPH(4-) + all-trans-retinal | cytoplasm | 1.1.1.- | HGNC:14423 or HGNC:17964 or HGNC:19977 or HGNC:19978 or HGNC:19979 or HGNC:30311 | -
retinol dehydrogenase (11-cis,NADPH) | NADP(3-) + 11-cis-retinol → H+ + NADPH(4-) + 11-cis-retinal | cytoplasm | 1.1.1.- | HGNC:17964 or HGNC:19977 or HGNC:19978 or HGNC:19979 or HGNC:30311 | -

Subsystem: VITAMIN A METABOLISM